AGORA2 Escherichia coli KTE83: Ubiquinone and other terpenoid-quinone biosynthesis
Organism: Escherichia coli KTE83
28 reactions and 18 genes.

reaction | equation | compartment | EC | gene rule | PMID
oxidoreductase | 2-Octaprenyl-3-methyl-6-methoxy-1,4-benzoquinone + NADPH + O2 -> H2O + NADP+ + 2-Octaprenyl-3-methyl-5-hydroxy-6-methoxy-1,4-benzoquinone | cytosol | 1.14.13.- | 1182689.3.702_16.peg | -
3-demethylubiquinone-9 3-o-methyltransferase | S-Adenosyl-L-methionine + 2-Octaprenyl-3-methyl-5-hydroxy-6-methoxy-1,4-benzoquinone <-> S-Adenosyl-L-homocysteine + Ubiquinone-8 | cytosol | 2.1.1.64 | 1182689.3.2661_11.peg or 1182689.3.2661_11.peg or 1182689.3.4952_11.peg or 1182689.3.4952_11.peg | -
S-adenosylmethione,2-demthylmenaquinone methyltransferase (menaquinone 7) | S-Adenosyl-L-homocysteine + Menaquinol 7 + NADP+ -> 2-Demethylmenaquinone 7 + S-Adenosyl-L-methionine + NADPH | cytosol | - | - | -
1,4-dihydroxy-2-naphthoate polyprenyltransferase | 2-Demethylmenaquinone 7 + CO2 + NADH + Diphosphate -> 1,4-Dihydroxy-2-naphthoate + all-trans-Heptaprenyl diphosphate + NAD+ | cytosol | 2.5.1.74 | - | -
1,4-dihydroxy-2-naphthoate octaprenyltransferase | 1,4-Dihydroxy-2-naphthoate + all-trans-Octaprenyl diphosphate -> 2-Demethylmenaquinone 8 + CO2 + H+ + Diphosphate | cytosol | - | 1182689.3.4534.peg | -
S-adenosylmethione:2-demthylmenaquinone methyltransferase (menaquinone 8) | 2-Demethylmenaquinone 8 + S-Adenosyl-L-methionine <-> S-Adenosyl-L-homocysteine + H+ + Menaquinone 8 | cytosol | - | 1182689.3.4432.peg | -
1,4-dihydroxy-2-naphthoate octaprenyltransferase | 1,4-Dihydroxy-2-naphthoate + H+ + all-trans-Octaprenyl diphosphate -> 2-Demethylmenaquinol 8 + CO2 + Diphosphate | cytosol | 2.5.1.74 | - | -
S-adenosylmethione:2-demthylmenaquinole methyltransferase (menaquinone 8) | 2-Demethylmenaquinol 8 + S-Adenosyl-L-methionine -> S-Adenosyl-L-homocysteine + H+ + Menaquinol 8 | cytosol | 2.1.1.163 | - | -
3-Dimethylubiquinonol 3-methyltransferase | 2-Octaprenyl-3-methyl-5-hydroxy-6-methoxy-1,4-benzoquinol + S-Adenosyl-L-methionine -> S-Adenosyl-L-homocysteine + H+ + Ubiquinol-8 | cytosol | 2.1.1.64 | - | -
2-octaprenyl-6-hydroxyphenol methylase | 2-Octaprenyl-6-hydroxyphenol + S-Adenosyl-L-methionine -> 2-Octaprenyl-6-methoxyphenol + S-Adenosyl-L-homocysteine + H+ | cytosol | 2.1.1.222, 2.1.1.64 | 1182689.3.2661_11.peg or 1182689.3.2661_11.peg or 1182689.3.4952_11.peg or 1182689.3.4952_11.peg | -
2-octaprenyl-6-methoxyphenol hydroxylase | 2-Octaprenyl-6-methoxyphenol + O2 -> 2-Octaprenyl-6-methoxy-1,4-benzoquinone + H2O | cytosol | 1.14.13.- | 1182689.3.3343.peg | -
2-octaprenyl-6-methoxyphenol hydroxylase (anaerobic) | 2-Octaprenyl-6-methoxyphenol + 2 ATP + 3 H2O + NAD+ -> 2-Octaprenyl-6-methoxy-1,4-benzoquinol + 2 ADP + 3 H+ + NADH + 2 phosphate | cytosol | 1.14.13.- | - | -
2-Octaprenyl-6-methoxy-benzoquinol methylase | 2-Octaprenyl-6-methoxy-1,4-benzoquinol + S-Adenosyl-L-methionine -> 2-Octaprenyl-3-methyl-6-methoxy- 1,4-benzoquinol + S-Adenosyl-L-homocysteine + H+ | cytosol | 2.1.1.201 | - | -
2-Octaprenyl-3-methyl-6-methoxy-1,4-benzoquinol hydroxylase (anaerobic) | 2-Octaprenyl-3-methyl-6-methoxy- 1,4-benzoquinol + 2 ATP + 3 H2O + NAD+ -> 2-Octaprenyl-3-methyl-5-hydroxy-6-methoxy-1,4-benzoquinol + 2 ADP + 3 H+ + NADH + 2 phosphate | cytosol | 1.14.13.- | - | -
Chorismate pyruvate lyase | chorismate -> 4-hydroxybenzoate + Pyruvate | cytosol | 4.1.3.40 | 1182689.3.4643_1.peg | -
Hydroxybenzoate octaprenyltransferase | 4-hydroxybenzoate + all-trans-Octaprenyl diphosphate -> 3-Octaprenyl-4-hydroxybenzoate + Diphosphate | cytosol | 2.5.1.39 | 1182689.3.4644_4.peg | -
Octaprenyl-hydroxybenzoate decarboxylase | 3-Octaprenyl-4-hydroxybenzoate + H+ -> 2-Octaprenylphenol + CO2 | cytosol | 4.1.1.- | 1182689.3.4440_6.peg | -
R04987 | 2-Octaprenylphenol + H+ + NADPH + O2 -> 2-Octaprenyl-6-hydroxyphenol + H2O + NADP+ | cytosol | 1.14.13.- | 1182689.3.3342.peg | -
2-Octaprenylphenol hydroxylase (anaerobic) | 2-Octaprenylphenol + 2 ATP + 3 H2O + NAD+ -> 2-Octaprenyl-6-hydroxyphenol + 2 ADP + 3 H+ + NADH + 2 phosphate | cytosol | - | - | -
2 succinyl 6 hydroxy 2 4 cyclohexadiene 1 carboxylate synthase | 2-Oxoglutarate + H+ + Isochorismate <-> 2-Succinyl-6-hydroxy-2,4-cyclohexadiene-1-carboxylate + CO2 + Pyruvate | cytosol | 4.2.99.20, 2.2.1.9 | - | -
O-succinylbenzoate-CoA synthase | 2-Succinyl-6-hydroxy-2,4-cyclohexadiene-1-carboxylate -> H2O + o-Succinylbenzoate | cytosol | 4.2.1.- | 1182689.3.2695.peg | -
o-succinylbenzoate-CoA ligase | ATP + CoA + o-Succinylbenzoate -> AMP + Diphosphate + O-Succinylbenzoyl-CoA | cytosol | 6.2.1.26 | 1182689.3.2694.peg | -
1,4-dihydroxy-2-naphthoyl-CoA synthase | H+ + O-Succinylbenzoyl-CoA -> 1,4-Dihydroxy-2-naphthoyl-CoA + H2O | cytosol | - | A1W1_RS08880 | -
1,4-dihydroxy-2-naphthoyl-CoA hydrolase | 1,4-Dihydroxy-2-naphthoyl-CoA + H2O -> CoA + 1,4-Dihydroxy-2-naphthoate + H+ | cytosol | - | 1182689.3.1971.peg | -
naphthoate synthase | O-Succinylbenzoyl-CoA -> CoA + 1,4-Dihydroxy-2-naphthoate | cytosol | 4.1.3.36 | 1182689.3.2696.peg | -
isochorismate synthase | chorismate <-> Isochorismate | cytosol | 5.4.99.6 | 1182689.3.2699.peg | -
2-succinyl-5-enolpyruvyl-6-hydroxy-3-cyclohexene-1-carboxylic-acid synthase | 2-Oxoglutarate + H+ + Isochorismate -> 2-Succinyl-5-enolpyruvyl-6-hydroxy-3-cyclohexene-1-carboxylate + CO2 | cytosol | 2.2.1.9 | 1182689.3.2698.peg | -
2-succinyl-6-hydroxy-2,4-cyclohexadiene-1-carboxylate synthase | 2-Succinyl-5-enolpyruvyl-6-hydroxy-3-cyclohexene-1-carboxylate -> 2-Succinyl-6-hydroxy-2,4-cyclohexadiene-1-carboxylate + Pyruvate | cytosol | 4.2.99.20 | 1182689.3.2697.peg | -